Pathway: Fatty acid degradation - Lysobacter enzymogenes C3
KEGG pathway lez00071
Organism: Lysobacter enzymogenes C3 (Prokaryotes > Bacteria > other Gammaproteobacteria > Lysobacter)
Derived from the reference map by orthology, which does not show that the pathway is active here.
Class: Metabolism > Lipid metabolism

## beta-Oxidation (module M00087, complete in this genome)
(1) Palmitoyl-CoA => trans-Hexadec-2-enoyl-CoA. Palmitoyl-CoA + FAD <=> trans-Hexadec-2-enoyl-CoA + FADH2 (R01279, EC 1.3.8.7, 1.3.99.-). Catalysed by acyl-CoA dehydrogenase: GLE_2346; acyl-CoA dehydrogenase: GLE_1096.
(2) trans-Hexadec-2-enoyl-CoA <=> (S)-3-Hydroxyhexadecanoyl-CoA. (S)-3-Hydroxyhexadecanoyl-CoA <=> trans-Hexadec-2-enoyl-CoA + H2O (R04738, EC 4.2.1.17). Catalysed by 3-hydroxyacyl-CoA dehydrogenase / enoyl-CoA hydratase / 3-hydroxybutyryl-CoA epimerase: fadJ (GLE_1702).
(3) (S)-3-Hydroxyhexadecanoyl-CoA <=> 3-Oxopalmitoyl-CoA. (S)-3-Hydroxyhexadecanoyl-CoA + NAD+ <=> 3-Oxopalmitoyl-CoA + NADH + H+ (R04737, EC 1.1.1.35). Catalysed by 3-hydroxyacyl-CoA dehydrogenase / enoyl-CoA hydratase / 3-hydroxybutyryl-CoA epimerase: fadJ; 3-hydroxyacyl-CoA dehydrogenase: fadB (GLE_2913).
(4) 3-Oxopalmitoyl-CoA <=> Tetradecanoyl-CoA + Acetyl-CoA. Tetradecanoyl-CoA + Acetyl-CoA <=> CoA + 3-Oxopalmitoyl-CoA (R03991, EC 2.3.1.16). Catalysed by acetyl-CoA acyltransferase: GLE_2914.
(5) Tetradecanoyl-CoA => trans-Tetradec-2-enoyl-CoA. Tetradecanoyl-CoA + FAD <=> trans-Tetradec-2-enoyl-CoA + FADH2 (R03990, EC 1.3.8.7, 1.3.99.-). Catalysed by acyl-CoA dehydrogenase: GLE_2346; acyl-CoA dehydrogenase: GLE_1096.
(6) trans-Tetradec-2-enoyl-CoA <=> (S)-3-Hydroxytetradecanoyl-CoA. (S)-3-Hydroxytetradecanoyl-CoA <=> trans-Tetradec-2-enoyl-CoA + H2O (R04740, EC 4.2.1.17). Catalysed by 3-hydroxyacyl-CoA dehydrogenase / enoyl-CoA hydratase / 3-hydroxybutyryl-CoA epimerase: fadJ.
(7) (S)-3-Hydroxytetradecanoyl-CoA <=> 3-Oxotetradecanoyl-CoA. (S)-3-Hydroxytetradecanoyl-CoA + NAD+ <=> 3-Oxotetradecanoyl-CoA + NADH (R04739, EC 1.1.1.35). Catalysed by 3-hydroxyacyl-CoA dehydrogenase / enoyl-CoA hydratase / 3-hydroxybutyryl-CoA epimerase: fadJ; 3-hydroxyacyl-CoA dehydrogenase: fadB.
(8) 3-Oxotetradecanoyl-CoA <=> Lauroyl-CoA + Acetyl-CoA. Lauroyl-CoA + Acetyl-CoA <=> CoA + 3-Oxotetradecanoyl-CoA (R03858, EC 2.3.1.16). Catalysed by acetyl-CoA acyltransferase: GLE_2914.
(9) Lauroyl-CoA => 2-trans-Dodecenoyl-CoA. Lauroyl-CoA + FAD <=> 2-trans-Dodecenoyl-CoA + FADH2 (R03857, EC 1.3.8.7, 1.3.99.-). Catalysed by acyl-CoA dehydrogenase: GLE_2346; acyl-CoA dehydrogenase: GLE_1096.
(10) 2-trans-Dodecenoyl-CoA <=> (S)-3-Hydroxydodecanoyl-CoA. (S)-3-Hydroxydodecanoyl-CoA <=> 2-trans-Dodecenoyl-CoA + H2O (R04170, EC 4.2.1.17). Catalysed by 3-hydroxyacyl-CoA dehydrogenase / enoyl-CoA hydratase / 3-hydroxybutyryl-CoA epimerase: fadJ.
(11) (S)-3-Hydroxydodecanoyl-CoA <=> 3-Oxododecanoyl-CoA. (S)-3-Hydroxydodecanoyl-CoA + NAD+ <=> 3-Oxododecanoyl-CoA + NADH + H+ (R04741, EC 1.1.1.35). Catalysed by 3-hydroxyacyl-CoA dehydrogenase / enoyl-CoA hydratase / 3-hydroxybutyryl-CoA epimerase: fadJ; 3-hydroxyacyl-CoA dehydrogenase: fadB.
(12) 3-Oxododecanoyl-CoA <=> Decanoyl-CoA + Acetyl-CoA. Decanoyl-CoA + Acetyl-CoA <=> CoA + 3-Oxododecanoyl-CoA (R04742, EC 2.3.1.16). Catalysed by acetyl-CoA acyltransferase: GLE_2914.
(13) Decanoyl-CoA => trans-Dec-2-enoyl-CoA. Decanoyl-CoA + FAD <=> trans-Dec-2-enoyl-CoA + FADH2 (R04754, EC 1.3.8.7, 1.3.99.-). Catalysed by acyl-CoA dehydrogenase: GLE_2346; acyl-CoA dehydrogenase: GLE_1096.
(14) trans-Dec-2-enoyl-CoA <=> (S)-Hydroxydecanoyl-CoA. (S)-Hydroxydecanoyl-CoA <=> trans-Dec-2-enoyl-CoA + H2O (R04744, EC 4.2.1.17). Catalysed by 3-hydroxyacyl-CoA dehydrogenase / enoyl-CoA hydratase / 3-hydroxybutyryl-CoA epimerase: fadJ.
(15) (S)-Hydroxydecanoyl-CoA <=> 3-Oxodecanoyl-CoA. (S)-Hydroxydecanoyl-CoA + NAD+ <=> 3-Oxodecanoyl-CoA + NADH + H+ (R04743, EC 1.1.1.35). Catalysed by 3-hydroxyacyl-CoA dehydrogenase: fadB.
(16) 3-Oxodecanoyl-CoA <=> Octanoyl-CoA + Acetyl-CoA. Octanoyl-CoA + Acetyl-CoA <=> CoA + 3-Oxodecanoyl-CoA (R03778, EC 2.3.1.16). Catalysed by acetyl-CoA acyltransferase: GLE_2914.
(17) Octanoyl-CoA => trans-Oct-2-enoyl-CoA. Octanoyl-CoA + FAD <=> trans-Oct-2-enoyl-CoA + FADH2 (R03777, EC 1.3.8.7, 1.3.99.-). Catalysed by acyl-CoA dehydrogenase: GLE_2346; acyl-CoA dehydrogenase: GLE_1096.
(18) trans-Oct-2-enoyl-CoA <=> (S)-3-Hydroxyoctanoyl-CoA. (S)-3-Hydroxyoctanoyl-CoA <=> trans-Oct-2-enoyl-CoA + H2O (R04746, EC 4.2.1.17). Catalysed by 3-hydroxyacyl-CoA dehydrogenase / enoyl-CoA hydratase / 3-hydroxybutyryl-CoA epimerase: fadJ.
(19) (S)-3-Hydroxyoctanoyl-CoA <=> 3-Oxooctanoyl-CoA. (S)-3-Hydroxyoctanoyl-CoA + NAD+ <=> 3-Oxooctanoyl-CoA + NADH + H+ (R04745, EC 1.1.1.35). Catalysed by 3-hydroxyacyl-CoA dehydrogenase / enoyl-CoA hydratase / 3-hydroxybutyryl-CoA epimerase: fadJ; 3-hydroxyacyl-CoA dehydrogenase: fadB.
(20) 3-Oxooctanoyl-CoA <=> Hexanoyl-CoA + Acetyl-CoA. Hexanoyl-CoA + Acetyl-CoA <=> CoA + 3-Oxooctanoyl-CoA (R04747, EC 2.3.1.16). Catalysed by acetyl-CoA acyltransferase: GLE_2914.
(21) Hexanoyl-CoA => trans-Hex-2-enoyl-CoA. Hexanoyl-CoA + FAD <=> trans-Hex-2-enoyl-CoA + FADH2 (R04751, EC 1.3.8.7, 1.3.99.-). Catalysed by acyl-CoA dehydrogenase: GLE_2346; acyl-CoA dehydrogenase: GLE_1096.
(22) trans-Hex-2-enoyl-CoA <=> (S)-Hydroxyhexanoyl-CoA. (S)-Hydroxyhexanoyl-CoA <=> trans-Hex-2-enoyl-CoA + H2O (R04749, EC 4.2.1.17). Catalysed by 3-hydroxyacyl-CoA dehydrogenase / enoyl-CoA hydratase / 3-hydroxybutyryl-CoA epimerase: fadJ.
(23) (S)-Hydroxyhexanoyl-CoA <=> 3-Oxohexanoyl-CoA. (S)-Hydroxyhexanoyl-CoA + NAD+ <=> 3-Oxohexanoyl-CoA + NADH + H+ (R04748, EC 1.1.1.35). Catalysed by 3-hydroxyacyl-CoA dehydrogenase / enoyl-CoA hydratase / 3-hydroxybutyryl-CoA epimerase: fadJ; 3-hydroxyacyl-CoA dehydrogenase: fadB.
(24) 3-Oxohexanoyl-CoA <=> Butanoyl-CoA + Acetyl-CoA. Acetyl-CoA + Butanoyl-CoA <=> CoA + 3-Oxohexanoyl-CoA (R01177, EC 2.3.1.16, 2.3.1.9). Catalysed by acetyl-CoA C-acetyltransferase: GLE_1971, GLE_5043; acetyl-CoA acyltransferase: GLE_2914.
(25) Butanoyl-CoA => Crotonoyl-CoA. Butanoyl-CoA + FAD <=> FADH2 + Crotonoyl-CoA (R01175, EC 1.3.8.7, 1.3.99.-). Catalysed by acyl-CoA dehydrogenase: GLE_2346; acyl-CoA dehydrogenase: GLE_1096.
(26) Crotonoyl-CoA <=> (S)-3-Hydroxybutanoyl-CoA. (S)-3-Hydroxybutanoyl-CoA <=> Crotonoyl-CoA + H2O (R03026, EC 4.2.1.17). Catalysed by 3-hydroxyacyl-CoA dehydrogenase / enoyl-CoA hydratase / 3-hydroxybutyryl-CoA epimerase: fadJ.
(27) (S)-3-Hydroxybutanoyl-CoA <=> Acetoacetyl-CoA. (S)-3-Hydroxybutanoyl-CoA + NAD+ <=> Acetoacetyl-CoA + NADH + H+ (R01975, EC 1.1.1.35). Catalysed by 3-hydroxyacyl-CoA dehydrogenase / enoyl-CoA hydratase / 3-hydroxybutyryl-CoA epimerase: fadJ; 3-hydroxyacyl-CoA dehydrogenase: fadB.
(28) Acetoacetyl-CoA <=> Acetyl-CoA. 2 Acetyl-CoA <=> CoA + Acetoacetyl-CoA (R00238, EC 2.3.1.16, 2.3.1.9). Catalysed by acetyl-CoA C-acetyltransferase: GLE_1971, GLE_5043; acetyl-CoA acyltransferase: GLE_2914.

## Further reactions
* Hexadecanoic acid <=> Palmitoyl-CoA. ATP + Hexadecanoic acid + CoA <=> AMP + Palmitoyl-CoA + Diphosphate (R01280, EC 6.2.1.3). Catalysed by long-chain-fatty-acid---CoA ligase: GLE_2284, GLE_0561.
* (S)-3-Hydroxybutanoyl-CoA <=> (R)-3-Hydroxybutanoyl-CoA (R03276, EC 5.1.2.3). Catalysed by 3-hydroxyacyl-CoA dehydrogenase / enoyl-CoA hydratase / 3-hydroxybutyryl-CoA epimerase: fadJ.
* Glutaryl-CoA => Crotonoyl-CoA. Glutaryl-CoA + FAD <=> FADH2 + Crotonoyl-CoA + CO2 (R02487, EC 1.3.8.6). Catalysed by glutaryl-CoA dehydrogenase: GLE_3055.
* Primary alcohol <=> Aldehyde. Primary alcohol + NAD+ <=> Aldehyde + NADH + H+ (R00623, EC 1.1.1.1). Catalysed by S-(hydroxymethyl)glutathione dehydrogenase / alcohol dehydrogenase: GLE_4842.

## Modules complete in this genome
* beta-Oxidation, acyl-CoA synthesis (M00086)
* beta-Oxidation (M00087)
